Glutathione metabolism in Lactobacillus acidophilus NCFM
Subsystem of Lactobacillus_acidophilus_NCFM_SEED_model (Waschina/gapseqEval), a genome-scale metabolic model of Lactobacillus acidophilus NCFM. It holds 4 reactions and 3 genes.
The model file names no subsystems; reactions are grouped by the subsystem or pathway that their identifiers have in BiGG, VMH, KEGG or MetaCyc, so a group may be only a fragment of its pathway.

1. L cysteinylglycine dipeptidase, EC 3.4.11.1, 3.4.11.2, 3.4.11.23
   H2O + Cys-Gly <-> Glycine + L-Cysteine  (cytosol_0)
   Genes: fig|272621.13.peg.595 or fig|272621.13.peg.1264

2. glutathione gamma glutamylaminopeptidase, EC 2.3.2.2, 3.4.19.13
   L-Glutamate + Cys-Gly -> GSH + H2O  (cytosol_0)
   Genes: unknown gene

3. Thiosulfate:thiol sulfurtransferase, EC 2.8.1.3
   2 GSH + H2S2O3 <-> H+ + Sulfite + Oxidized glutathione + H2S  (cytosol_0)
   Genes: fig|272621.13.peg.1117

4. glutathione:NADP+ oxidoreductase, EC 1.6.4.2, 1.8.1.7
   H+ + Oxidized glutathione + NADPH -> 2 GSH + NADP  (cytosol_0)
   Genes: unknown gene